# Mannose Metabolism (SMP0401570)

Organism: Aeromonas media WS
Category: Metabolite Pathway / Metabolic
Propagated by homology from SMP0000842

## Description
Escherichia coli can utilize D-mannose for its sole carbon and energy source. Alpha-D-mannose is introduced into the cytoplasm through a mannose PTS permease. A phosphotransferase system (PTS) takes up mannose producing D-mannose-6-phosphate which is then converted to D-fructose-6-phosphate via an isomerase. D-fructose-6-phosphate is an intermediate of glycolysis and can enter the pathways of metabolism. The first two enzymes in the pathway catalyze isomerizations that interconvert phosphorylated aldohexoses (β-D-glucose-6-phosphate, D-mannose-6-phosphate) and phosphorylated ketohexoses (D-fructose-6-phosphate). The reaction catalyzed by mannose-6-phosphate isomerase that produces D-mannose-6-phosphate is the first committed step in the biosynthesis of the activated mannose donor GDP-α-D-mannose. D-mannose-6-phosphate is then converted to GDP-D-mannose by the interaction of phosphomannomutase and mannose-1-phosphate guanylyltransferase. GDP-D-mannose produces GDP-L-fucose beginning with the dehydration to GDP-4-dehydro-6-deoxy-D-mannose. GDP-fucose is synthesized by a two step epimerase and reductase of GDP-4-dehydro-6-deoxy-D-mannose. L-fucose then enters the colanic acid building blocks biosynthesis pathway.